Cardiolipin Biosynthesis CL(16:0/18:1(9Z)/18:1(11Z)/18:3(9Z,12Z,15Z)) (SMP0083645, PW084663)

Organism: Caenorhabditis elegans
Category: Metabolic

Reactions
1. NADH + Dihydroxyacetone phosphate + Hydrogen Ion => NAD + Glycerol 3-phosphate; catalysed by Glycerol-3-phosphate dehydrogenase [NAD(+)], cytoplasmic (gpdh-2)
2. Palmityl-CoA + Glycerol 3-phosphate => Coenzyme A + LPA(16:0/0:0); catalysed by Probable glycerol-3-phosphate acyltransferase, mitochondrial (acl-6)
3. Oleoyl-CoA + LPA(16:0/0:0) => Coenzyme A + PA(16:0/18:1(9Z)); catalysed by Putative 1-acyl-sn-glycerol-3-phosphate acyltransferase acl-1 (acl-1)
4. Transport: PA(16:0/18:1(9Z)) [Mitochondrial Outer Membrane] => PA(16:0/18:1(9Z)) [Mitochondrial Inner Membrane]
5. PA(16:0/18:1(9Z)) + Cytidine triphosphate => CDP-DG(16:0/18:1(9Z)) + Pyrophosphate; catalysed by Phosphatidate cytidylyltransferase (cdgs-1); EC 2.7.7.41
6. CDP-DG(16:0/18:1(9Z)) + Glycerol 3-phosphate => Cytidine monophosphate + PGP(16:0/18:1(9Z)); catalysed by CDP-diacylglycerol--glycerol-3-phosphate 3-phosphatidyltransferase (pgs-1); EC 2.7.8.5
7. Water + PGP(16:0/18:1(9Z)) => PG(16:0/18:1(9Z)) + Phosphate; catalysed by Uncharacterized protein (F13D11.3)
8. PG(16:0/18:1(9Z)) + CDP-DG(18:1(11Z)/18:3(9Z,12Z,15Z)) => Cytidine monophosphate + CL(16:0/18:1(9Z)/18:1(11Z)/18:3(9Z,12Z,15Z)); catalysed by Probable cardiolipin synthase (CMP-forming) (crls-1)

Linked pathways
Glycolysis via Dihydroxyacetone phosphate

Proteins
Probable glycerol-3-phosphate dehydrogenase 2 (gpdh-2, P34517); Probable cardiolipin synthase (CMP-forming) (crls-1, O01916); Uncharacterized protein (F13D11.3, Q19388); CDP-diacylglycerol--glycerol-3-phosphate 3-phosphatidyltransferase (pgs-1, Q9BL79); Phosphatidate cytidylyltransferase (cdgs-1, P53439); Putative 1-acyl-sn-glycerol-3-phosphate acyltransferase acl-1 (acl-1, Q93841); Probable glycerol-3-phosphate acyltransferase, mitochondrial (acl-6, Q22949)

Metabolites
CDP-DG(16:0/18:1(9Z)); CDP-DG(18:1(11Z)/18:3(9Z,12Z,15Z)); CL(16:0/18:1(9Z)/18:1(11Z)/18:3(9Z,12Z,15Z)); Coenzyme A; Cytidine monophosphate; Cytidine triphosphate; Dihydroxyacetone phosphate; Glycerol 3-phosphate; Hydrogen Ion; LPA(16:0/0:0); NAD; NADH; Oleoyl-CoA; PA(16:0/18:1(9Z)); PG(16:0/18:1(9Z)); PGP(16:0/18:1(9Z)); Palmityl-CoA; Phosphate; Pyrophosphate; Water

Description
Cardiolipin (CL) is an important component of the inner mitochondrial membrane where it constitutes about 20% of the total lipid composition. It is essential for the optimal function of numerous enzymes that are involved in mitochondrial energy metabolism (Wikipedia). Cardiolipin biosynthesis occurs mainly in the mitochondria, but there also exists an alternative synthesis route for CDP-diacylglycerol that takes place in the endoplasmic reticulum. This second route may supplement this pathway. All membrane-localized enzymes are coloured dark green in the image. First, dihydroxyacetone phosphate (or glycerone phosphate) from glycolysis is used by the cytosolic enzyme glycerol-3-phosphate dehydrogenase [NAD(+)] to synthesize sn-glycerol 3-phosphate. Second, the mitochondrial outer membrane enzyme glycerol-3-phosphate acyltransferase esterifies an acyl-group to the sn-1 position of sn-glycerol 3-phosphate to form 1-acyl-sn-glycerol 3-phosphate (lysophosphatidic acid or LPA). Third, the enzyme 1-acyl-sn-glycerol-3-phosphate acyltransferase converts LPA into phosphatidic acid (PA or 1,2-diacyl-sn-glycerol 3-phosphate) by esterifying an acyl-group to the sn-2 position of the glycerol backbone. PA is then transferred to the inner mitochondrial membrane to continue cardiolipin synthesis. Fourth, magnesium-dependent phosphatidate cytidylyltransferase catalyzes the conversion of PA into CDP-diacylglycerol. Fifth, CDP-diacylglycerol--glycerol-3-phosphate 3-phosphatidyltransferase synthesizes phosphatidylglycerophosphate (PGP). Sixth, phosphatidylglycerophosphatase and protein-tyrosine phosphatase dephosphorylates PGP to form phosphatidylglycerol (PG). Last, cardiolipin synthase catalyzes the synthesis of cardiolipin by transferring a phosphatidyl group from a second CDP-diacylglycerol to PG.